De Novo Triacylglycerol Biosynthesis TG(18:0/18:1(9Z)/24:1(15Z)) (SMP0089883, PW090903)

Organism: Rattus norvegicus
Category: Metabolic

Description:
A triglyceride (TG, triacylglycerol, TAG, or triacylglyceride) is an ester derived from glycerol and three fatty acids. Triglycerides are the main constituents of body fat in humans and other animals, as well as vegetable fat. They are also present in the blood to enable the bidirectional transference of adipose fat and blood glucose from the liver, and are a major component of human skin oils (Wikipedia). De novo biosynthesis of triglycerides is also known as the phosphatidic acid pathway, and it is mainly associated with the liver and adipose tissue. All membrane-localized enzymes are coloured dark green in the image. First, dihydroxyacetone phosphate (or glycerone phosphate) from glycolysis is used by the cytosolic enzyme glycerol-3-phosphate dehydrogenase [NAD(+)] to synthesize sn-glycerol 3-phosphate. Second, the mitochondrial outer membrane enzyme glycerol-3-phosphate acyltransferase esterifies an acyl-group to the sn-1 position of sn-glycerol 3-phosphate to form 1-acyl-sn-glycerol 3-phosphate (lysophosphatidic acid or LPA). The next three steps are localized to the endoplasmic reticulum membrane. The enzyme 1-acyl-sn-glycerol-3-phosphate acyltransferase converts LPA into phosphatidic acid (1,2-diacyl-sn-glycerol 3-phosphate) by esterifying an acyl-group to the sn-2 position of the glycerol backbone. Next, magnesium-dependent phosphatidate phosphatase catalyzes the conversion of phosphatidic acid into diacylglycerol. Last, the enzyme diacylglycerol O-acyltransferase synthesizes triacylglycerol from diacylglycerol and a fatty acyl-CoA.

Steps:
1. NADH + Dihydroxyacetone phosphate + Hydrogen Ion => NAD + Glycerol 3-phosphate; enzyme: Glycerol-3-phosphate dehydrogenase [NAD(+)], cytoplasmic (Gpd1l)
2. Stearoyl-CoA + Glycerol 3-phosphate => Coenzyme A + LPA(18:0/0:0); enzyme: Glycerol-3-phosphate acyltransferase 2, mitochondrial (Gpat2)
3. Transport: LPA(18:0/0:0) [Mitochondrial Outer Membrane] => LPA(18:0/0:0) [Endoplasmic Reticulum Membrane]
4. LPA(18:0/0:0) + Oleoyl-CoA => Coenzyme A + PA(18:0/18:1(9Z)); enzyme: 1-acylglycerol-3-phosphate O-acyltransferase 1
5. Water + PA(18:0/18:1(9Z)) => DG(18:0/18:1(9Z)/0:0) + Phosphate; enzyme: Lipin 2
6. DG(18:0/18:1(9Z)/0:0) + Nervonoyl-CoA => Coenzyme A + TG(18:0/18:1(9Z)/24:1(15Z)); enzyme: Diacylglycerol O-acyltransferase (Dgat1)

Linked pathways:
Glycolysis via Dihydroxyacetone phosphate

Proteins:
Glycerol-3-phosphate dehydrogenase [NAD(+)] (Gpd1l, D3ZAP9); Glycerol-3-phosphate acyltransferase 2, mitochondrial (Gpat2, D3ZI76); 1-acylglycerol-3-phosphate O-acyltransferase 1; Lipin 2; Diacylglycerol O-acyltransferase 1 (Dgat1, Q9ERM3)

Metabolites:
Coenzyme A; DG(18:0/18:1(9Z)/0:0); Dihydroxyacetone phosphate; Glycerol 3-phosphate; Hydrogen Ion; LPA(18:0/0:0); NAD; NADH; Nervonoyl-CoA; Oleoyl-CoA; PA(18:0/18:1(9Z)); Phosphate; Stearoyl-CoA; TG(18:0/18:1(9Z)/24:1(15Z)); Water